# Tryptophan metabolism - Paenibacillus sp. RUD330
KEGG pathway prud00380
Organism: Paenibacillus sp. RUD330 (Prokaryotes > Bacteria > Bacilli > Paenibacillus)
The steps and any description are KEGG's general ones. This genome's genes are matched to them by orthology.
Only part of this genome's gene assignments is listed here.
Class: Metabolism > Amino acid metabolism

Reactions
2-Oxoadipate => Glutaryl-CoA. 2-Oxoadipate + CoA + NAD+ <=> Glutaryl-CoA + CO2 + NADH + H+ (R01933, EC 1.2.1.-). Catalysed by dihydrolipoyl dehydrogenase: lpdA (CIC07_02185), lpdA (CIC07_03590), lpdA (CIC07_16445); 2-oxoglutarate dehydrogenase E2 component (dihydrolipoamide succinyltransferase): odhB (CIC07_03100).
